AGORA2 Sarcina nov ERR1204023: Reactions with no subsystem
Organism: Sarcina nov ERR1204023
7 reactions and 8 genes.

1. ATP synthase (four protons for one ATP) (ATPS4), EC 3.6.3.14
   ADP [cytosol] + 4 H+ [extracellular space] + phosphate [cytosol] => ATP [cytosol] + H2O [cytosol] + 3 H+ [cytosol]
   Genes: ERR1204023.contigs.RAST.CDS.1484 and ERR1204023.contigs.RAST.CDS.1485 and unknown genes and ERR1204023.contigs.RAST.CDS.1487 and unknown gene and ERR1204023.contigs.RAST.CDS.1488 and ERR1204023.contigs.RAST.CDS.1486

2. hydrogen:ferredoxin oxidoreductase (HYD4), EC 1.12.7.2
   Reduced ferredoxin => Oxidized ferredoxin + Hydrogen  (cytosol)

3. Nitrate reductase (Ubiquinol-8) (NO3R1), EC 1.7.99.4
   2 H+ [cytosol] + Nitrate [cytosol] + Ubiquinol-8 [cytosol] => H2O [cytosol] + 2 H+ [extracellular space] + Nitrite [cytosol] + Ubiquinone-8 [cytosol]
   Genes: ERR1204023.contigs.RAST.CDS.1562

4. nitrite Reductase (NADH) (NTRIR2x), EC 1.7.1.15
   5 H+ + 3 NADH + Nitrite => 2 H2O + 3 NAD+ + Ammonium  (cytosol)
   Genes: ERR1204023.contigs.RAST.CDS.1561 or ERR1204023.contigs.RAST.CDS.1560 or (unknown gene and ERR1204023.contigs.RAST.CDS.1562 and unknown gene)

5. Nitrite reductase (NADP) (NTRIR2y), EC 1.7.1.4
   5 H+ + 3 NADPH + Nitrite => 2 H2O + 3 NADP+ + Ammonium  (cytosol)
   Genes: ERR1204023.contigs.RAST.CDS.1561 or ERR1204023.contigs.RAST.CDS.1560

6. Nitrate reductase (Menaquinol-8) (NO3R2), EC 1.7.99.4
   2 H+ [cytosol] + Menaquinol 8 [cytosol] + Nitrate [cytosol] => H2O [cytosol] + 2 H+ [extracellular space] + Menaquinone 8 [cytosol] + Nitrite [cytosol]
   Genes: ERR1204023.contigs.RAST.CDS.1562

7. bio1
   0.0030965 10-Formyltetrahydrofolate + 0.0030965 2-Demethylmenaquinone 8 + 0.0030965 5-Methyltetrahydrofolate + 0.0030965 acyl carrier protein + 0.025011 Peptidoglycan polymer (n subunits) + 0.0030965 Adenosylcobalamin + 0.42793 L-alanine + 0.0030965 S-Adenosyl-L-methionine + 0.2467 L-arginine + 0.20083 L-asparagine + 0.20083 L-aspartate + 40.1102 ATP + 0.0030965 calcium(2+) + 0.0030965 Chloride + 0.010648 cardiolipin (tetraoctadecanoyl, n-C18:0) + 0.010648 cardiolipin (14-methyl-hexadecanoyl, anteiso-C17) + 0.010648 cardiolipin (15-methyl-hexadecanoyl, iso-C17) + 0.0030965 CoA + 0.0030965 Co2+ + 0.084104 CTP + 0.0030965 Cu2+ + 0.076147 L-cysteine + 0.023049 dATP + 0.0089996 dCTP + 0.0089996 dGTP + DNA replication + 0.023049 dTTP + 0.0030965 FAD + 0.0030965 Fe2+ + 0.0030965 Fe3+ + 0.21909 L-glutamine + 0.21909 L-glutamate + 0.50987 Glycine + 0.001806 glycerol teichoic acid (n=45), linked, unsubstituted + 0.001806 glycerol teichoic acid (n=45), linked, D-ala substituted + 0.001806 glycerol teichoic acid (n=45), linked, glucose substituted + 0.0030965 Reduced glutathione + 0.13541 GTP + 35.5403 H2O + 0.079264 L-histidine + 0.2418 L-isoleucine + 0.0030965 potassium + 0.37539 L-leucine + 0.28544 L-lysine + 0.1278 L-methionine + 0.0030965 magnesium + 0.0030965 Mn2+ + 0.0030965 Menaquinone 8 + 0.0030965 NAD+ + 0.0030965 NADP+ + 0.010648 phosphatidylethanolamine (dioctadecanoyl, n-C18:0) + 0.010648 Phosphatidylethanolamine (14-methyl-hexadecanoyl, anteiso-C17) + 0.010648 Phosphatidylethanolamine (15-methyl-hexadecanoyl, iso-C17) + 0.010648 Phosphatidylglycerol (dioctadecanoyl, n-C18:0) + 0.010648 Phosphatidylglycerol (14-methyl-hexadecanoyl, anteiso-C17) + 0.010648 Phosphatidylglycerol (15-methyl-hexadecanoyl, iso-C17) + 0.15452 L-phenylalanine + 0.0030965 Protoheme + 0.18435 L-proline + Protein biosynthesis + 0.0030965 Putrescine + 0.0030965 Pyridoxal 5-phosphate + 0.0030965 Ubiquinone-8 + 0.0030965 Riboflavin + RNA transcription + 0.17946 L-serine + 0.0030965 Siroheme + 0.0030965 sulfate + 0.0030965 Spermidine + 0.001885 minor teichoic acid (acetylgalactosamine glucose phosphate, n=30) + 0.0030965 5,6,7,8-Tetrahydrofolate + 0.0030965 Thiamine diphosphate + 0.21107 L-threonine + 0.047202 L-tryptophan + 0.12068 L-tyrosine + 0.025011 Undecaprenyl diphosphate + 0.090832 UTP + 0.35223 L-valine + 0.0030965 Zinc => 0.025011 Peptidoglycan polymer (n-1 subunits) + 40 ADP + 0.0030965 apoprotein + Produced biomass + 0.0030965 Cobinamide + 0.0030965 5,6-Dimethylbenzimidazole + 40 H+ + 39.9969 phosphate + 0.48462 Diphosphate  (cytosol)

Genes: ERR1204023.contigs.RAST.CDS.1484, ERR1204023.contigs.RAST.CDS.1485, ERR1204023.contigs.RAST.CDS.1487, ERR1204023.contigs.RAST.CDS.1488, ERR1204023.contigs.RAST.CDS.1486, ERR1204023.contigs.RAST.CDS.1562, ERR1204023.contigs.RAST.CDS.1561, ERR1204023.contigs.RAST.CDS.1560